A. niger genome-scale model (opencobra/cobratoolbox): Pyruvate metabolism
Organism: an organism or community that the file does not name
5 reactions.

1. Pyruvate decarboxylase, EC 4.1.1.1
   Pyruvate => Acetaldehyde + CO2  (cytoplasm)

2. Pyruvate oxidase, EC 1.2.3.3
   H2O + Oxygen + Orthophosphate + Pyruvate => Acetyl phosphate + CO2 + Hydrogen peroxide  (cytoplasm)

3. Acetate kinase, EC 2.7.2.1
   Acetate + ATP => Acetyl phosphate + ADP  (cytoplasm)

4. Pyruvate dehydrogenase (lipoamide), EC 1.2.4.1
   Lipoamide + Pyruvate => S-Acetyldihydrolipoamide + CO2  (mitochondria)

5. Dihydrolipoamide S-acetyltransferase and lipoamide dehydrogenase, EC 2.3.1.12
   S-Acetyldihydrolipoamide + CoA + NAD(+) <=> Acetyl-CoA + Lipoamide + NADH  (mitochondria)